One subsystem of ModelinRefCondition_mlthf_c (bgoli/cbmpy-dev), a genome-scale metabolic model of an organism or community that the file does not name: 5 reactions.
The model file names no subsystems; reactions are grouped by the subsystem or pathway that their identifiers have in BiGG, VMH, KEGG or MetaCyc, so a group may be only a fragment of its pathway.

1. ferredoxin-nitrate reductase, EC 1.7.7.2
   2 H+ + 2 Reduced ferredoxin + Nitrate => H2O + 2 Oxidized ferredoxin + Nitric acid  (cytosol)

2. Ferredoxin-Nitrite Reductase, EC 1.7.7.1
   8 H+ + 6 Reduced ferredoxin + Nitric acid => 2 H2O + Ammonium + 6 Oxidized ferredoxin  (cytosol)

3. Cyanate aminohydrolase, EC 4.2.1.104
   3 H+ + Bicarbonate + Cyanate => 2 CO2 + Ammonium  (cytosol)

4. L-glutamate_ferredoxin oxidoreductase, EC 1.4.7.1
   2 H+ + 2-Oxoglutarate + L-Glutamine + 2 Reduced ferredoxin => 2 L-Glutamate + 2 Oxidized ferredoxin  (cytosol)

5. glycine cleavage system, cytosol, EC 1.4.4.2, 1.8.1.4, 2.1.2.10
   NADH + CO2 + Ammonium + 5,10-Methylenetetrahydrofolate => NAD+ + 5,6,7,8-Tetrahydrofolate + Glycine  (cytosol)

Subsystem: Nitrogen metabolism